One subsystem of PR_BF_Cellulose (itsamit/BovineGut), a genome-scale metabolic model of an organism or community that the file does not name: 4 reactions and 2 genes.
The model file names no subsystems; reactions are grouped by the subsystem or pathway that their identifiers have in BiGG, VMH, KEGG or MetaCyc, so a group may be only a fragment of its pathway.

1. rxn03366, EC 1.2.1.-
   5-(2'-Formylethyl)-4,6-dihydroxypicolinate + H2O + NADP <-> 5-(2'-Carboxyethyl)-4,6-dihydroxypicolinate + NADPH + 2 H+  (c0bf)
   Genes: fig|6666666.1032887.peg.18

2. rxn03365, EC 1.2.1.-
   H2O + NAD + 5-(2'-Formylethyl)-4,6-dihydroxypicolinate <-> NADH + 2 H+ + 5-(2'-Carboxyethyl)-4,6-dihydroxypicolinate  (c0bf)
   Genes: fig|6666666.1032887.peg.18

3. rxn03366, EC 1.2.1.-
   5-(2'-Formylethyl)-4,6-dihydroxypicolinate + H2O + NADP <-> 5-(2'-Carboxyethyl)-4,6-dihydroxypicolinate + NADPH + 2 H+  (c0pr)
   Genes: fig|6666666.670881.peg.47

4. rxn03365, EC 1.2.1.-
   H2O + NAD + 5-(2'-Formylethyl)-4,6-dihydroxypicolinate <-> NADH + 2 H+ + 5-(2'-Carboxyethyl)-4,6-dihydroxypicolinate  (c0pr)
   Genes: fig|6666666.670881.peg.47

Subsystem: Tryptophan metabolism